PC (cumbof/muODE): acetate and ATP formation from acetyl-CoA I
Organism: an organism or community that the file does not name
3 reactions and 3 genes.

1. acetyl-CoA:phosphate acetyltransferase (rxn00173_c0), EC 2.3.1.8
   Phosphate + Acetyl-CoA <=> CoA + Acetylphosphate  (cytosol)
   Genes: CP102288_1_2644

2. ATP:acetate phosphotransferase (rxn00225_c0), EC 2.7.2.1
   ATP + Acetate <=> ADP + Acetylphosphate  (cytosol)
   Genes: CP102288_1_236 or CP102288_1_2645

3. ATP:propanoate phosphotransferase (rxn00985_c0), EC 2.7.2.15, 2.7.2.1
   ATP + Propionate <=> ADP + Propionyl phosphate  (cytosol)
   Genes: CP102288_1_236 or CP102288_1_2645